Monobactam biosynthesis - Listeria ivanovii subsp. londoniensis WSLC 30167
KEGG pathway lia00261
Organism: Listeria ivanovii subsp. londoniensis WSLC 30167 (Prokaryotes > Bacteria > Bacilli > Listeria)
Genes are placed on KEGG's reference pathway by orthology. The organism may not use every step.
Class: Metabolism > Biosynthesis of other secondary metabolites

Monobactams are beta-lactam antibiotics containing a monocyclic beta-lactam nucleus, which is structurally different from penicillin and cephalosporin core structures with another fused ring. This diagram shows biosynthesis of nocardicin A, a naturally occurring monobactam, via the pentapeptide formed by condensation of L-4-hydroxyphenylglycine (L-pHPG), L-arginine and L-serine. Other naturally occurring monobactams are also shown but the biosynthetic pathway is not yet fully characterized. Sulfazecin and other 3-aminomonobactamic acid derivatives are derived from serine or threonine, and tabtoxinine-beta-lactam is a phytotoxin. Aztreonam, a synthetic monobactam originally isolated as SQ 26,180 from Chromobacterium violaceum, is the first clinically used monobactam.

Reactions:
  L-Aspartate => 4-Phospho-L-aspartate. ATP + L-Aspartate <=> ADP + 4-Phospho-L-aspartate (R00480, EC 2.7.2.4). Catalysed by aspartate kinase: JL58_06325, JL58_07545, JL58_12265.
  Pyruvate + L-Aspartate 4-semialdehyde => (2S,4S)-4-Hydroxy-2,3,4,5-tetrahydrodipicolinate. L-Aspartate 4-semialdehyde + Pyruvate <=> (2S,4S)-4-Hydroxy-2,3,4,5-tetrahydrodipicolinate + H2O (R10147, EC 4.3.3.7). Catalysed by 4-hydroxy-tetrahydrodipicolinate synthase: JL58_07540.
  (2S,4S)-4-Hydroxy-2,3,4,5-tetrahydrodipicolinate => 2,3,4,5-Tetrahydrodipicolinate. 2,3,4,5-Tetrahydrodipicolinate + NAD+ + H2O <=> (2S,4S)-4-Hydroxy-2,3,4,5-tetrahydrodipicolinate + NADH + H+ (R04198, EC 1.17.1.8). Catalysed by 4-hydroxy-tetrahydrodipicolinate reductase: JL58_10155.
  (2S,4S)-4-Hydroxy-2,3,4,5-tetrahydrodipicolinate => 2,3,4,5-Tetrahydrodipicolinate. 2,3,4,5-Tetrahydrodipicolinate + NADP+ + H2O <=> (2S,4S)-4-Hydroxy-2,3,4,5-tetrahydrodipicolinate + NADPH + H+ (R04199, EC 1.17.1.8). Catalysed by 4-hydroxy-tetrahydrodipicolinate reductase: JL58_10155.

Other genes on the map:
  JL58_07550: aspartate-semialdehyde dehydrogenase [K00133; EC 1.2.1.11]
